Drug metabolism - cytochrome P450 in Limosilactobacillus panis DSM 6035
Subsystem of Lactobacillus panis DSM 6035 (Tjmoutinho/Lactobacillus), a genome-scale metabolic model of Limosilactobacillus panis DSM 6035. It holds 3 reactions and 6 genes.
The model file names no subsystems; reactions are grouped by the subsystem or pathway that their identifiers have in BiGG, VMH, KEGG or MetaCyc, so a group may be only a fragment of its pathway.

reaction | equation | compartment | EC | gene rule | PMID
rxn11838_c: 4-hydroxy-5-phenyltetrahydro-1,3-oxazin-2-one:NAD+ oxidoreductase | NAD + 4-Hydroxy-5-phenyltetrahydro-1,3-oxazin-2-one ⇌ NADH + H+ + 5-Phenyl-1,3-oxazinane-2,4-dione | cytosol | 1.1.1.1 | 1423782_._3_._peg_._1076 or 1423782_._3_._peg_._1233 or 1423782_._3_._peg_._1602 or 1423782_._3_._peg_._1629 or 1423782_._3_._peg_._321 or 1423782_._3_._peg_._82 | -
rxn11809_c: alcophosphamide:NAD+ oxidoreductase | NADH + H+ + Aldophosphamide ⇌ NAD + Alcophosphamide | cytosol | 1.1.1.1 | 1423782_._3_._peg_._1076 or 1423782_._3_._peg_._1233 or 1423782_._3_._peg_._1602 or 1423782_._3_._peg_._1629 or 1423782_._3_._peg_._321 or 1423782_._3_._peg_._82 | -
rxn11834_c: 2-phenyl-1,3-propanediol monocarbamate:NAD+ oxidoreductase | NAD + 2-Phenyl-1,3-propanediol monocarbamate ⇌ NADH + H+ + 3-Carbamoyl-2-phenylpropionaldehyde | cytosol | 1.1.1.1 | 1423782_._3_._peg_._1076 or 1423782_._3_._peg_._1233 or 1423782_._3_._peg_._1602 or 1423782_._3_._peg_._1629 or 1423782_._3_._peg_._321 or 1423782_._3_._peg_._82 | -